C_comes_ATCC27758 (cumbof/muODE): phenylethylamine degradation I
Organism: an organism or community that the file does not name
18 reactions and 2 genes.

- H2O + O2 + Tryptamine → NH3 + H2O2 + Indoleacetaldehyde in the cytosol. Tryptamine:oxygen oxidoreductase(deaminating)(flavin-containing) (EC 1.4.3.4), encoded by NZ_DS499549_1_75 or NZ_DS499551_1_227.
- H2O + O2 + Tyramine → NH3 + H2O2 + 4-Hydroxyphenylacetaldehyde in the cytosol. Tyramine:oxygen oxidoreductase(deaminating)(flavin-containing) (EC 1.4.3.4), encoded by NZ_DS499549_1_75 or NZ_DS499551_1_227.
- H2O + O2 + Aminoacetone → NH3 + H2O2 + 2-Oxopropanal in the cytosol. Aminoacetone:oxygen oxidoreductase(deaminating)(flavin-containing) (EC 1.4.3.4), encoded by NZ_DS499549_1_75 or NZ_DS499551_1_227.
- H2O + O2 + Arterenol → NH3 + H2O2 + 3,4-Dihydroxymandelaldehyde in the cytosol. 4-[(1R)-2-Amino-1-hydroxyethyl]-1,2-benzenediol:oxygen oxidoreductase(deaminating)(flavin-containing) (EC 1.4.3.4), encoded by NZ_DS499549_1_75 or NZ_DS499551_1_227.
- H2O + O2 + Phenethylamine → NH3 + H2O2 + alpha-Tolualdehyde in the cytosol. Phenethylamine:oxygen oxidoreductase (deaminating) (EC 1.4.3.4), encoded by NZ_DS499549_1_75 or NZ_DS499551_1_227.
- H2O + O2 + Serotonin → NH3 + H2O2 + 5-Hydroxyindoleacetaldehyde in the cytosol. 5-Hydroxytryptamine:oxygen oxidoreductase(deaminating)(flavin-containing) (EC 1.4.3.4), encoded by NZ_DS499549_1_75 or NZ_DS499551_1_227.
- H2O + O2 + L-Adrenaline → H2O2 + 3,4-Dihydroxymandelaldehyde + Methanamine in the cytosol. 4-[(1R)-1-Hydroxy-2-(methylamino)ethyl]-1,2-benzenediol:oxygen oxidoreductase(deaminating)(flavin-containing) (EC 1.4.3.4), encoded by NZ_DS499549_1_75 or NZ_DS499551_1_227.
- H2O + O2 + N-Acetylputrescine → NH3 + H2O2 + N4-Acetylaminobutanal in the cytosol. N-Acetylputrescine:oxygen oxidoreductase(deaminating)(flavin-containing) (EC 1.4.3.4), encoded by NZ_DS499549_1_75 or NZ_DS499551_1_227.
- H2O + O2 + Dopamine → NH3 + H2O2 + Protocatechuatealdehyde in the cytosol. 4-(2-Aminoethyl)-1,2-benzenediol:oxygen oxidoreductase(deaminating)(flavin-containing) (EC 1.4.3.4), encoded by NZ_DS499549_1_75 or NZ_DS499551_1_227.
- H2O + O2 + 3-Methylhistamine → NH3 + H2O2 + Methylimidazoleacetaldehyde in the cytosol. N-Methylhistamine:oxygen oxidoreductase (deaminating) (copper-containing) (EC 1.4.3.4), encoded by NZ_DS499549_1_75 or NZ_DS499551_1_227.
- H2O + O2 + 3-Methoxytyramine → NH3 + H2O2 + 3-Methoxy-4-hydroxyphenylacetaldehyde in the cytosol. 3-Methoxytyramine:oxygen oxidoreductase (deaminating) (copper-containing) (EC 1.4.3.4), encoded by NZ_DS499549_1_75 or NZ_DS499551_1_227.
- H2O + O2 + L-Normetanephrine → NH3 + H2O2 + 3-Methoxy-4-hydroxyphenylglycolaldehyde in the cytosol. L-Normetanephrine:oxygen oxidoreductase (deaminating) (copper-containing) (EC 1.4.3.4), encoded by NZ_DS499549_1_75 or NZ_DS499551_1_227.
- H2O + O2 + L-Metanephrine → H2O2 + Methanamine + 3-Methoxy-4-hydroxyphenylglycolaldehyde in the cytosol. L-Metanephrine:oxygen oxidoreductase (deaminating) (flavin-containing) (EC 1.4.3.4), encoded by NZ_DS499549_1_75 or NZ_DS499551_1_227.
- O2 + 3-Hydroxykynurenamine → NH3 + H2O2 + Quinoline-4,8-diol in the cytosol. 3-Hydroxykynurenamine:oxygen oxidoreductase(deaminating)(flavin-containing) (EC 1.4.3.4), encoded by NZ_DS499549_1_75 or NZ_DS499551_1_227.
- O2 + 5-Hydroxykynurenamine → NH3 + H2O2 + Quinoline-4,6-diol in the cytosol. 5-Hydroxykynurenamine:oxygen oxidoreductase(deaminating)(flavin-containing) (EC 1.4.3.4), encoded by NZ_DS499549_1_75 or NZ_DS499551_1_227.
- H2O + O2 + Didemethylcitalopram → NH3 + H2O2 + Citalopram aldehyde in the cytosol. didemethylcitalopram:oxygen oxidoreductase(deaminating)(flavin-containing) (EC 1.4.3.4), encoded by NZ_DS499549_1_75 or NZ_DS499551_1_227.
- H2O + O2 + Citalopram → H2O2 + Citalopram aldehyde + (CH3)2NH in the cytosol. Citalopram:oxygen oxidoreductase(deaminating)(flavin-containing) (EC 1.4.3.4), encoded by NZ_DS499549_1_75 or NZ_DS499551_1_227.
- H2O + O2 + Demethylcitalopram → H2O2 + Methanamine + Citalopram aldehyde in the cytosol. Demethylcitalopram:oxygen oxidoreductase(deaminating)(flavin-containing) (EC 1.4.3.4), encoded by NZ_DS499549_1_75 or NZ_DS499551_1_227.

Genes: NZ_DS499549_1_75, NZ_DS499551_1_227